Folate biosynthesis in Lacticaseibacillus rhamnosus
Subsystem of Lactobacillus rhamnosus strain Lrh18 (Tjmoutinho/Lactobacillus), a genome-scale metabolic model of Lacticaseibacillus rhamnosus. It holds 4 reactions and 2 genes.
The model file names no subsystems; reactions are grouped by the subsystem or pathway that their identifiers have in BiGG, VMH, KEGG or MetaCyc, so a group may be only a fragment of its pathway.

- NADH + H+ + Dihydrobiopterin ⇌ NAD + Tetrahydrobiopterin in the cytosol. 5,6,7,8-tetrahydrobiopterin:NAD+ oxidoreductase (EC 1.5.1.34, 1.6.99.7), encoded by 47715_._164_._peg_._958.
- NADPH + H+ + Dihydrobiopterin ⇌ NADP + Tetrahydrobiopterin in the cytosol. 5,6,7,8-tetrahydrobiopterin:NADP+ oxidoreductase (EC 1.5.1.34), encoded by 47715_._164_._peg_._958.
- ATP + L-Glutamate + Dihydropteroate → ADP + Phosphate + H+ + Dihydrofolate in the cytosol. 7,8-dihydropteroate:L-glutamate ligase (ADP-forming) (EC 6.3.2.12, 6.3.2.17), encoded by 47715_._164_._peg_._2143 and 47715_._164_._peg_._2143.
- ATP + L-Glutamate + Tetrahydrofolate → ADP + Phosphate + H+ + THF-L-glutamate in the cytosol. Tetrahydrofolate:L-glutamate gamma-ligase (ADP-forming) (EC 6.3.2.17), encoded by 47715_._164_._peg_._2143 and 47715_._164_._peg_._2143.

Genes: 47715_._164_._peg_._958, 47715_._164_._peg_._2143